AGORA2 Escherichia coli str K 12 substr DH10B: Cell wall biosynthesis
Organism: Escherichia coli str K 12 substr DH10B
36 reactions and 23 genes.

reaction | equation | compartment | EC | gene rule | PMID
ETHAAL: Ethanolamine ammonia-lyase | Ethanolamine -> Acetaldehyde + Ammonium | cytosol | 4.3.1.7 | ECDH10B_RS13245 or ECDH10B_RS13240 | -
G1PACT: glucosamine-1-phosphate N-acetyltransferase | Acetyl-CoA + D-Glucosamine 1-phosphate -> N-Acetyl-D-glucosamine 1-phosphate + CoA + H+ | cytosol | 2.3.1.157 | 316385.7.3953_5_4.peg | -
GLNSP1: glutamine synthetase (uaaAgld) | ATP + Ammonium + Undecaprenyl-diphospho-N-acetylmuramoyl-(N-acetylglucosamine)-L-alanyl-D-glutamyl-L-lysyl-D-alanyl-D-alanine -> ADP + H+ + phosphate + Undecaprenyl-diphospho-N-acetylmuramoyl-(N-acetylglucosamine)-L-alanyl-D-glutaminyl-L-lysyl-D-alanyl-D-alanine | cytosol | 6.3.1.2 | ECDH10B_RS20650 | -
HBCD: 3-hydroxybutyryl-CoA dehydrogenase | 3-hydroxyadipyl-CoA + NAD+ -> 2 H+ + NADH + 3-Oxoadipyl-CoA | cytosol | 1.1.1.157 | - | -
HDG3PACT: Hexadecanoyl(palmitoyl)-glycerol-3-phosphate O-acyltransferase | Glycerol 3-phosphate + fa6coa,Iso-C16:0 CoA Isohexadecanoyl-CoA <-> 1-hexadecanoyl-sn-glycerol 3-phosphate + CoA | cytosol | - | ECDH10B_RS21575 or (ECDH10B_RS16445 and ECDH10B_RS05995) | -
PGAMT: phosphoglucosamine mutase | D-Glucosamine 1-phosphate <-> D-Glucosamine 6-phosphate | cytosol | 5.4.2.10 | 316385.7.3373_3.peg | -
SGAT: Stearoyl-glycerol-3-phosphate O-acyltransferase | Glycerol 3-phosphate + Stearoyl-CoA (n-C18:0CoA) -> 1-octadecanoyl-sn-glycerol 3-phosphate + CoA | cytosol | - | ECDH10B_RS21575 or (ECDH10B_RS05995 and ECDH10B_RS16445) | -
TDG3PACT: Tetradecanoyl-CoA(myristoyl)-glycerol-3-phosphate O-acyltransferase | Glycerol 3-phosphate + Tetradecanoyl-CoA (n-C14:0CoA) <-> 1-tetradecanoyl-sn-glycerol 3-phosphate + CoA | cytosol | - | ECDH10B_RS21575 or (ECDH10B_RS05995 and ECDH10B_RS16445) | -
TDPAGTA: dTDP-4-amino-4,6-dideoxy-D-glucose transaminase | dTDP-4-dehydro-6-deoxy-alpha-D-glucose(2-) + L-glutamate -> 2-Oxoglutarate + dTDP-4-amino-4,6-dideoxy-D-galactose | cytosol | 2.6.1.59 | ECDH10B_RS20255 | -
TDPADGAT: dTDP-4-amino-4,6-dideoxy-D-glucose acetyltransferase | Acetyl-CoA + dTDP-4-amino-4,6-dideoxy-D-galactose -> CoA + dTDP-4-acetamido-4,6-dideoxy-D-galactose + H+ | cytosol | 2.3.1.210 | ECDH10B_RS20250 | -
TDPDRE: DTDP-4-Dehydrorhamnose 3, 5-Epimerase | dTDP-4-dehydro-6-deoxy-alpha-D-glucose(2-) -> dTDP-4-dehydro-6-deoxy-L-mannose(2-) | cytosol | 5.1.3.13 | ECDH10B_RS11150 | -
TECA5S140: myristoyl-lipoteichoic acid synthesis (n=24), linked, N-acetylglucosamine substituted | Myristoyllipoteichoic acid (n=24), linked, unsubstituted + 24 UDP-N-acetyl-alpha-D-glucosamine(2-) <-> 24 H+ + Myristoyllipoteichoic acid (n=24), linked, N-acetyl-D-glucosamine + 24 UDP | cytosol | 2.7.8.- | ECDH10B_RS20220 | -
TECA5S160: palmitoyl-lipoteichoic acid synthesis (n=24), linked, N-acetylglucosamine substituted | Palmitoyllipoteichoic acid (n=24), linked, unsubstituted + 24 UDP-N-acetyl-alpha-D-glucosamine(2-) <-> 24 H+ + Palmitoyllipoteichoic acid (n=24), linked, N-acetyl-D-glucosamine + 24 UDP | cytosol | 2.7.8.- | ECDH10B_RS20220 | -
TECA5S180: stearoyl-lipoteichoic acid synthesis (n=24), linked, N-acetylglucosamine substituted | Stearoyllipoteichoic acid (n=24), linked, unsubstituted + 24 UDP-N-acetyl-alpha-D-glucosamine(2-) <-> 24 H+ + Stearoyllipoteichoic acid (n=24), linked, N-acetyl-D-glucosamine + 24 UDP | cytosol | 2.7.8.- | ECDH10B_RS20220 | -
TECA5SAI15: anteisopentadecanoyl-lipoteichoic acid synthesis (n=24), linked, N-acetylglucosamine substituted | Anteisopentadecanoyllipoteichoic acid (n=24), linked, unsubstituted + 24 UDP-N-acetyl-alpha-D-glucosamine(2-) <-> Anteisopentadecanoyllipoteichoic acid (n=24), linked, N-acetyl-D-glucosamine + 24 H+ + 24 UDP | cytosol | 2.7.8.- | ECDH10B_RS20220 | -
TECA5SAI17: anteisoheptadecanoyl-lipoteichoic acid synthesis (n=24), linked, N-acetylglucosamine substituted | Anteisoheptadecanoyllipoteichoic acid (n=24), linked, unsubstituted + 24 UDP-N-acetyl-alpha-D-glucosamine(2-) <-> Anteisoheptadecanoyllipoteichoic acid (n=24), linked, N-acetyl-D-glucosamine + 24 H+ + 24 UDP | cytosol | 2.7.8.- | ECDH10B_RS20220 | -
TECA5SI14: isotetradecanoyl-lipoteichoic acid synthesis (n=24), linked, N-acetylglucosamine substituted | Isotetradecanoyllipoteichoic acid (n=24), linked, unsubstituted + 24 UDP-N-acetyl-alpha-D-glucosamine(2-) <-> 24 H+ + Isotetradecanoyllipoteichoic acid (n=24), linked, N-acetyl-D-glucosamine + 24 UDP | cytosol | 2.7.8.- | ECDH10B_RS20220 | -
TECA5SI15: isopentadecanoyl-lipoteichoic acid synthesis (n=24), linked, N-acetylglucosamine substituted | Isopentadecanoyllipoteichoic acid (n=24), linked, unsubstituted + 24 UDP-N-acetyl-alpha-D-glucosamine(2-) <-> 24 H+ + Isopentadecanoyllipoteichoic acid (n=24), linked, N-acetyl-D-glucosamine + 24 UDP | cytosol | 2.7.8.- | ECDH10B_RS20220 | -
TECA5SI16: isohexadecanoyl-lipoteichoic acid synthesis (n=24), linked, N-acetylglucosamine substituted | Isohexadecanoyllipoteichoic acid (n=24), linked, unsubstituted + 24 UDP-N-acetyl-alpha-D-glucosamine(2-) <-> 24 H+ + Isohexadecanoyllipoteichoic acid (n=24), linked, N-acetyl-D-glucosamine + 24 UDP | cytosol | 2.7.8.- | ECDH10B_RS20220 | -
TECA5SI17: isoheptadecanoyl-lipoteichoic acid synthesis (n=24), linked, N-acetylglucosamine substituted | Isoheptadecanoyllipoteichoic acid (n=24), linked, unsubstituted + 24 UDP-N-acetyl-alpha-D-glucosamine(2-) <-> 24 H+ + Isoheptadecanoyllipoteichoic acid (n=24), linked, N-acetyl-D-glucosamine + 24 UDP | cytosol | 2.7.8.- | ECDH10B_RS20220 | -
UAPGR: UDP-N-acetylenolpyruvoylglucosamine reductase | H+ + NADPH + UDP-N-acetyl-3-O-(1-carboxyvinyl)-D-glucosamine -> NADP+ + UDP-N-acetylmuramate | cytosol | 1.1.1.158 | ECDH10B_RS21195 | -
UAMAS: UDP-N-acetylmuramoyl-L-alanine synthetase | L-alanine + ATP + UDP-N-acetylmuramate -> ADP + H+ + phosphate + UDP-N-acetylmuramoyl-L-alanine | cytosol | 6.3.2.8 | ECDH10B_RS00360 | -
UAMAGS: UDP-N-acetylmuramoyl-L-alanyl-D-glutamate synthetase | ATP + D-Glutamate + UDP-N-acetylmuramoyl-L-alanine -> ADP + H+ + phosphate + UDP-N-acetylmuramoyl-L-alanyl-D-glutamate | cytosol | 6.3.2.9 | ECDH10B_RS00345 | -
UAAGDS: UDP-N-acetylmuramoyl-L-alanyl-D-glutamyl-meso-2,6-diaminopimelate synthetase | meso-2,6-Diaminoheptanedioate + ATP + UDP-N-acetylmuramoyl-L-alanyl-D-glutamate -> ADP + H+ + phosphate + UDP-N-acetylmuramoyl-L-alanyl-D-gamma-glutamyl-meso-2,6-diaminopimelate | cytosol | 6.3.2.13 | ECDH10B_RS00330 | -
UGMDDS: UDP-N-acetylmuramoyl-L-alanyl-D-glutamyl-meso-2,6-diaminopimeloyl-D-alanyl-D-alanine synthetase | D-Alanyl-D-alanine + ATP + UDP-N-acetylmuramoyl-L-alanyl-D-gamma-glutamyl-meso-2,6-diaminopimelate -> ADP + H+ + phosphate + UDP-N-acetylmuramoyl-L-alanyl-D-glutamyl-meso-2,6-diaminopimeloyl-D-alanyl-D-alanine | cytosol | 6.3.2.15 | - | -
PAPPT3: phospho-N-acetylmuramoyl-pentapeptide-transferase (meso-2,6-diaminopimelate) | Undecaprenyl phosphate + UDP-N-acetylmuramoyl-L-alanyl-D-glutamyl-meso-2,6-diaminopimeloyl-D-alanyl-D-alanine -> Undecaprenyl-diphospho-N-acetylmuramoyl-L-alanyl-D-glutamyl-meso-2,6-diaminopimeloyl-D-alanyl-D-alanine + UMP | cytosol | 2.7.8.13 | ECDH10B_RS00340 | -
UAGPT3: UDP-N-acetylglucosamine-N-acetylmuramyl-(pentapeptide)pyrophosphoryl-undecaprenol N-acetylglucosamine transferase | UDP-N-acetyl-alpha-D-glucosamine(2-) + Undecaprenyl-diphospho-N-acetylmuramoyl-L-alanyl-D-glutamyl-meso-2,6-diaminopimeloyl-D-alanyl-D-alanine -> H+ + Undecaprenyl-diphospho-N-acetylmuramoyl-(N-acetylglucosamine)-L-ala-D-glu-meso-2,6-diaminopimeloyl-D-ala-D-ala + UDP | cytosol | 2.4.1.227 | ECDH10B_RS00355 | -
GLNSP3: glutamine synthetase (uaagmda) | ATP + Ammonium + Undecaprenyl-diphospho-N-acetylmuramoyl-(N-acetylglucosamine)-L-ala-D-glu-meso-2,6-diaminopimeloyl-D-ala-D-ala -> ADP + H+ + phosphate + Undecaprenyl-diphospho-N-acetylmuramoyl-(N-acetylglucosamine)-L-alanyl-D-glutaminyl-meso-2,6-diaminopimeloyl-D-alanyl-D-alanine | cytosol | 6.3.1.2 | ECDH10B_RS20650 | -
PEPGLY: Peptidoglycan subunit synthesis | Peptidoglycan polymer (n-1 subunits) + H+ + Undecaprenyl-diphospho-N-acetylmuramoyl-(N-acetylglucosamine)-L-ala-D-glu-meso-2,6-diaminopimeloyl-D-ala-D-ala -> Peptidoglycan polymer (n subunits) + CO2 + Undecaprenyl diphosphate | cytosol | - | ECDH10B_RS00655 or ECDH10B_RS18150 | -
UDCPDP: undecaprenyl-diphosphatase | H2O + Undecaprenyl diphosphate -> H+ + phosphate + Undecaprenyl phosphate | cytosol | 3.6.1.27 | ECDH10B_RS16435 | -
ACGAMT: UDP-N-acetylglucosamine:undecaprenylphosphate N-acetylglucosamine -1-phosphate transferase | UDP-N-acetyl-alpha-D-glucosamine(2-) + Undecaprenyl phosphate -> UMP + Undecaprenyl diphospho N-acetyl-glucosamine | cytosol | 2.7.8.33 | ECDH10B_RS20220 | -
PAPPT2: phospho-N-acetylmuramoyl-pentapeptide-transferase (gamma-glutamate) | UDP-N-acetylmuramoyl-L-alanyl-gamma-D-glutamyl-L-lysyl-D-alanyl-D-alanine + Undecaprenyl phosphate -> Undecaprenyl-diphospho-N-acetylmuramoyl-L-alanyl-gamma-D-glutamyl-L-lysyl-D-alanyl-D-alanine + UMP | cytosol | 2.7.8.13 | ECDH10B_RS00340 | -
UAGPT2: UDP-N-acetylglucosamine-N-acetylmuramyl-(pentapeptide)pyrophosphoryl-undecaprenol N-acetylglucosamine transferase | Undecaprenyl-diphospho-N-acetylmuramoyl-L-alanyl-gamma-D-glutamyl-L-lysyl-D-alanyl-D-alanine + UDP-N-acetyl-alpha-D-glucosamine(2-) -> H+ + Undecaprenyl-diphospho-N-acetylmuramoyl-(N-acetylglucosamine)-L-alanyl-gamma-D-glutamyl-L-lysyl-D-alanyl-D-alanine + UDP | cytosol | 2.4.1.227 | ECDH10B_RS00355 | -
GLNSP2: glutamine synthetase (uaaGgla) | ATP + Ammonium + Undecaprenyl-diphospho-N-acetylmuramoyl-(N-acetylglucosamine)-L-alanyl-gamma-D-glutamyl-L-lysyl-D-alanyl-D-alanine -> ADP + H+ + phosphate + Undecaprenyl-diphospho-N-acetylmuramoyl-(N-acetylglucosamine)-L-alanyl-D-isoglutaminyl-L-lysyl-D-alanyl-D-alanine | cytosol | 6.3.1.2 | ECDH10B_RS20650 | -
UDCPDPS: Undecaprenyl diphosphate synthase | Farnesyl diphosphate + 8 Isopentenyl diphosphate -> 8 Diphosphate + Undecaprenyl diphosphate | cytosol | 2.5.1.31 | ECDH10B_RS00775 | -
URFGTT | 2-Octaprenyl-6-methoxy-1,4-benzoquinone + S-Adenosyl-L-methionine -> 2-Octaprenyl-3-methyl-6-methoxy-1,4-benzoquinone + S-Adenosyl-L-homocysteine + H+ | cytosol | 2.1.1.- | 316385.7.4050_13.peg | -

Genes: ECDH10B_RS20220, ECDH10B_RS13245, ECDH10B_RS13240, 316385.7.3953_5_4.peg, ECDH10B_RS20650, ECDH10B_RS21575, ECDH10B_RS16445, ECDH10B_RS05995, ECDH10B_RS00340, ECDH10B_RS00655, ECDH10B_RS18150, 316385.7.3373_3.peg, ECDH10B_RS20250, ECDH10B_RS20255, ECDH10B_RS11150, ECDH10B_RS00330, ECDH10B_RS00355, ECDH10B_RS00345, ECDH10B_RS00360, ECDH10B_RS21195, ECDH10B_RS16435, ECDH10B_RS00775, 316385.7.4050_13.peg